# Ribosome biogenesis in eukaryotes - Haemophilus influenzae 723
KEGG pathway hix03008
Organism: Haemophilus influenzae 723 (Prokaryotes > Bacteria > other Gammaproteobacteria > Haemophilus)
Derived from the reference map by orthology, which does not show that the pathway is active here.
Class: Genetic Information Processing > Translation

Genes
  rnc (NTHI723_01703): Ribonuclease 3 [K03685; EC 3.1.26.3]
  orn (NTHI723_01750): Oligoribonuclease [K13288; EC 3.1.-.-]
